(22.2.2) L-methionine degradation in an organism or community that the file does not name
Subsystem of Model Exported from COBRA Toolbox (Porthmeus/MeMoMe), a genome-scale metabolic model of an organism or community that the file does not name. It holds 7 reactions.

1. L-Ornithine carboxy-lyase, EC 4.1.1.17
   Ornithine + H+ -> CO2 + Putrescine  (cytosol)

2. S-Adenosylmethioninamine:putrescine 3-aminopropyltransferase, EC 2.5.1.16
   Putrescine + S-Adenosylmethioninamine -> H+ + 5-Methylthioadenosine + Spermidine  (cytosol)

3. 5'-Methylthioadenosine:orthophosphate, EC 2.4.2.28
   Phosphate + 5-Methylthioadenosine <-> Adenine + methylthioribose-1-phosphate  (cytosol)

4. 5-Methylthio-5-deoxy-D-ribose-1-phosphate ketol-isomerase, EC 5.3.1.23
   methylthioribose-1-phosphate <-> methylthioribulose-1-phosphate  (cytosol)

5. ATP:L-methione S-adenosyltransferase, EC 2.5.1.6
   H2O + ATP + L-Methionine -> Phosphate + PPi + S-Adenosyl-L-methionine  (cytosol)

6. S-Adenosyl-L-methionine carboxy-lyase, EC 4.1.1.50
   S-Adenosyl-L-methionine + H+ -> CO2 + S-Adenosylmethioninamine  (cytosol)

7. L-methionine:oxidized-thioredoxin S-oxidoreductase, EC 1.8.4.13, 1.8.4.14
   H2O + L-Methionine + trdox <-> L-Methionine S-oxide + trdrd  (cytosol)